YL2 (AGStecher/OMM12-Resource): glycine biosynthesis II
Organism: Bifidobacterium animalis
7 reactions and 2 genes.

reaction | equation | compartment | EC | gene rule | PMID
pyruvate:NAD+ 2-oxidoreductase (CoA-acetylating) | Pyruvate + NAD + CoA => CO2 + NADH + Acetyl-CoA | cytosol | 1.8.1.4, 1.6.4.3 | QQQ90270_1 or QQQ90955_1 | -
glycine synthase | NAD + Glycine + Tetrahydrofolate => CO2 + NADH + NH3 + 5-10-Methylenetetrahydrofolate | cytosol | 1.8.1.4, 1.6.4.3 | QQQ90270_1 or QQQ90955_1 | -
Dihydrolipoamide:NAD+ oxidoreductase | NAD + Dihydrolipoamide <=> H+ + NADH + Lipoamide | cytosol | 1.8.1.4, 1.6.4.3 | QQQ90270_1 or QQQ90955_1 | -
2-oxoadipate dehydrogenase complex | H+ + NAD + CoA + 2-Oxoadipate => CO2 + NADH + Glutaryl-CoA | cytosol | 1.8.1.4, 1.6.4.3 | QQQ90270_1 or QQQ90955_1 | -
dihydrolipoylprotein:NAD+ oxidoreductase | NAD + Dihydrolipolprotein <=> H+ + NADH + Lipoylprotein | cytosol | 1.8.1.4, 1.6.4.3 | QQQ90270_1 or QQQ90955_1 | -
2-Oxoglutarate dehydrogenase complex | NAD + 2-Oxoglutarate + CoA => CO2 + NADH + Succinyl-CoA | cytosol | 1.8.1.4, 1.6.4.3 | QQQ90270_1 or QQQ90955_1 | -
enzyme N6-(dihydrolipoyl)lysine:NAD+ oxidoreductase | NAD + Dihydrolipoamide-E <=> H+ + NADH + Enzyme N6-(lipoyl)lysine | cytosol | 1.8.1.4, 1.6.4.3 | QQQ90270_1 or QQQ90955_1 | -

Genes: QQQ90270_1, QQQ90955_1